Path2Models BMID000000142800: Dioxin degradation
Organism: Dehalobacter sp. CF
2 reactions and 2 genes.
The model assigns no subsystems; reactions are grouped by the KEGG pathway of their KEGG reaction, so a group may be only a fragment of its pathway. Arrows are two-way because the pipeline did not curate directions.

reaction | equation | compartment | EC | gene rule | PMID
MNXR2997_i: 4-hydroxy-2-oxopentanoate pyruvate-lyase (acetaldehyde-forming) | pyruvate + acetaldehyde <=> 4-hydroxy-2-oxopentanoate | intracellular | 4.1.3.39 | DCF50_p582 | -
MNXR59574_i: R03966 | (3E)-2-oxohex-3-enedioate <=> (3E)-2-oxohex-3-enedioate | intracellular | 5.3.2.-, 5.3.2.6 | DCF50_p1069 | -

Genes: DCF50_p582, DCF50_p1069